A KEGG organism pathway
Organism: Sphingomonas lutea (Prokaryotes > Bacteria > Alphaproteobacteria > Sphingomonas)
Genes are placed on KEGG's reference pathway by orthology. The organism may not use every step.
Only part of this genome's gene assignments is listed here.

Reaction sequence 1:
Step 1: ADP => dADP. dADP + Thioredoxin disulfide + H2O <=> Thioredoxin + ADP (R02017, EC 1.17.4.1). Catalysed by ribonucleoside-diphosphate reductase alpha chain: H9L13_00005, H9L13_09540; ribonucleoside-diphosphate reductase beta chain: H9L13_00015.
Step 2: dADP <=> dATP. ATP + dADP <=> ADP + dATP (R01137, EC 2.7.4.6). Catalysed by nucleoside-diphosphate kinase: ndk (H9L13_08485).
Step 3: New starting compound: GDP => dGDP. dGDP + Thioredoxin disulfide + H2O <=> GDP + Thioredoxin (R02019, EC 1.17.4.1). Catalysed by ribonucleoside-diphosphate reductase alpha chain: H9L13_00005, H9L13_09540; ribonucleoside-diphosphate reductase beta chain: H9L13_00015.
Step 4: dGDP <=> dGTP. ATP + dGDP <=> ADP + dGTP (R01857, EC 2.7.4.6). Catalysed by nucleoside-diphosphate kinase: ndk.
Step 5: New starting compound: CDP => dCDP. dCDP + Thioredoxin disulfide + H2O <=> Thioredoxin + CDP (R02024, EC 1.17.4.1). Catalysed by ribonucleoside-diphosphate reductase alpha chain: H9L13_00005, H9L13_09540; ribonucleoside-diphosphate reductase beta chain: H9L13_00015.
Step 6: dCDP <=> dCTP. ATP + dCDP <=> ADP + dCTP (R02326, EC 2.7.4.6). Catalysed by nucleoside-diphosphate kinase: ndk.
Step 7: New starting compound: UDP <=> dUDP. dUDP + Thioredoxin disulfide + H2O <=> Thioredoxin + UDP (R02018, EC 1.17.4.1). Catalysed by ribonucleoside-diphosphate reductase alpha chain: H9L13_00005, H9L13_09540; ribonucleoside-diphosphate reductase beta chain: H9L13_00015.
Step 8: dUDP <=> dUTP. ATP + dUDP <=> ADP + dUTP (R02331, EC 2.7.4.6). Catalysed by nucleoside-diphosphate kinase: ndk.

Reaction sequence 2:
Step 1: UDP <=> dUDP. Reaction R02018 (H9L13_00005, H9L13_09540, H9L13_00015), as in step 7 of reaction sequence 1.
Step 2: dUDP <=> dUTP. Reaction R02331 (ndk), as in step 8 of reaction sequence 1.
Step 3: dUTP => dUMP. dUTP + H2O <=> dUMP + Diphosphate (R02100, EC 3.6.1.23). Catalysed by dUTP diphosphatase: dut (H9L13_09095).
Step 4: dUMP => dTMP. dUMP + 5,10-Methylenetetrahydrofolate <=> Dihydrofolate + dTMP (R02101, EC 2.1.1.45). Catalysed by thymidylate synthase: H9L13_04450.
Step 5: dTMP => dTDP. ATP + dTMP <=> ADP + dTDP (R02094, EC 2.7.4.9). Catalysed by dTMP kinase: tmk (H9L13_08025).
Step 6: dTDP <=> dTTP. ATP + dTDP <=> ADP + dTTP (R02093, EC 2.7.4.6). Catalysed by nucleoside-diphosphate kinase: ndk.

Reaction sequence 3:
Step 1: IMP => Xanthosine 5'-phosphate. IMP + NAD+ + H2O <=> Xanthosine 5'-phosphate + NADH + H+ (R01130, EC 1.1.1.205). Catalysed by IMP dehydrogenase: guaB (H9L13_08535).
Step 2: Xanthosine 5'-phosphate => GMP. ATP + Xanthosine 5'-phosphate + Ammonia <=> AMP + Diphosphate + GMP (R01230, EC 6.3.5.2). Catalysed by GMP synthase (glutamine-hydrolysing): guaA (H9L13_12200). Alternatively: ATP + Xanthosine 5'-phosphate + L-Glutamine + H2O <=> AMP + Diphosphate + GMP + L-Glutamate (R01231, EC 6.3.5.2). Catalysed by GMP synthase (glutamine-hydrolysing): guaA.
Step 3: GMP <=> GDP. ATP + GMP <=> ADP + GDP (R00332, EC 2.7.4.8). Catalysed by guanylate kinase: gmk (H9L13_12415).
Step 4: GDP <=> GTP. ATP + GDP <=> ADP + GTP (R00330, EC 2.7.4.6). Catalysed by nucleoside-diphosphate kinase: ndk.

Reaction sequence 4:
Step 1: UMP <=> UDP. ATP + UMP <=> ADP + UDP (R00158, EC 2.7.4.22). Catalysed by uridylate kinase: H9L13_08160.
Step 2: UDP <=> UTP. ATP + UDP <=> ADP + UTP (R00156, EC 2.7.4.6). Catalysed by nucleoside-diphosphate kinase: ndk.
Step 3: UTP => CTP. ATP + UTP + Ammonia <=> ADP + Orthophosphate + CTP (R00571, EC 6.3.4.2). Catalysed by CTP synthase: H9L13_08660. Alternatively: ATP + UTP + L-Glutamine + H2O <=> ADP + Orthophosphate + CTP + L-Glutamate (R00573, EC 6.3.4.2). Catalysed by CTP synthase: H9L13_08660.
Step 4: CTP <=> CDP. ATP + CDP <=> ADP + CTP (R00570, EC 2.7.4.6). Catalysed by nucleoside-diphosphate kinase: ndk.

Reaction sequence 5:
Step 1: IMP => N6-(1,2-Dicarboxyethyl)-AMP. GTP + IMP + L-Aspartate <=> GDP + Orthophosphate + N6-(1,2-Dicarboxyethyl)-AMP (R01135, EC 6.3.4.4). Catalysed by adenylosuccinate synthase: H9L13_12280.
Step 2: N6-(1,2-Dicarboxyethyl)-AMP => AMP. N6-(1,2-Dicarboxyethyl)-AMP <=> Fumarate + AMP (R01083, EC 4.3.2.2). Catalysed by adenylosuccinate lyase: H9L13_10210.
Step 3: AMP <=> ADP. ATP + AMP <=> 2 ADP (R00127, EC 2.7.4.3). Catalysed by adenylate kinase: H9L13_11490.
Step 4: ADP <=> ATP. ATP + NDP <=> ADP + Nucleoside triphosphate (R00331, EC 2.7.4.6). Catalysed by nucleoside-diphosphate kinase: ndk.

Reaction sequence 6 (genes listed for only part of it):
Step 1: AMP => IMP. Reaction R00181.
Step 2: IMP => Inosine. IMP + H2O <=> Inosine + Orthophosphate (R01126, EC 3.1.3.5). Catalysed by 5'/3'-nucleotidase: surE (H9L13_06565).
Step 3: From the substrate of step 1: AMP => Adenosine. AMP + H2O <=> Adenosine + Orthophosphate (R00183, EC 3.1.3.5). Catalysed by 5'/3'-nucleotidase: surE.
Step 4: Adenosine => Inosine. Adenosine + H2O <=> Inosine + Ammonia (R01560, EC 3.5.4.4). Catalysed by purine-nucleoside/S-methyl-5'-thioadenosine phosphorylase / adenosine deaminase: pgeF (H9L13_00175).
Step 5: Inosine <=> Hypoxanthine. Inosine + Orthophosphate <=> Hypoxanthine + alpha-D-Ribose 1-phosphate (R01863, EC 2.4.2.1). Catalysed by purine-nucleoside/S-methyl-5'-thioadenosine phosphorylase / adenosine deaminase: pgeF.
Step 6: Hypoxanthine => Xanthine. Reaction R01768 or R01769.
Step 7: Xanthine => Urate. Reaction R02103 or R02107.

Reaction sequence 7 (genes listed for only part of it):
Step 1: GMP => Guanosine. GMP + H2O <=> Guanosine + Orthophosphate (R01227, EC 3.1.3.5). Catalysed by 5'/3'-nucleotidase: surE.
Step 2: Guanosine <=> Guanine. Guanosine + Orthophosphate <=> Guanine + alpha-D-Ribose 1-phosphate (R02147, EC 2.4.2.1). Catalysed by purine-nucleoside/S-methyl-5'-thioadenosine phosphorylase / adenosine deaminase: pgeF.
Step 3: Guanine => Xanthine. Reaction R01676.
Step 4: Xanthine => Urate. Reaction R02103 or R02107.

Further reactions:
dGTP => Deoxyguanosine. dGTP + H2O <=> Deoxyguanosine + Triphosphate (R01856, EC 3.1.5.1). Catalysed by dGTPase: H9L13_12005.
dGMP => Deoxyguanosine. dGMP + H2O <=> Deoxyguanosine + Orthophosphate (R01968, EC 3.1.3.5). Catalysed by 5'/3'-nucleotidase: surE.
dGMP <=> dGDP. ATP + dGMP <=> ADP + dGDP (R02090, EC 2.7.4.8). Catalysed by guanylate kinase: gmk.
UMP => Uridine. UMP + H2O <=> Uridine + Orthophosphate (R00963, EC 3.1.3.5). Catalysed by 5'/3'-nucleotidase: surE.
CMP => Cytidine. CMP + H2O <=> Cytidine + Orthophosphate (R00511, EC 3.1.3.5). Catalysed by 5'/3'-nucleotidase: surE.
CMP <=> CDP. ATP + CMP <=> ADP + CDP (R00512, EC 2.7.4.25). Catalysed by CMP/dCMP kinase: H9L13_03710.
dUMP => dUDP. ATP + dUMP <=> ADP + dUDP (R02098, EC 2.7.4.9). Catalysed by dTMP kinase: tmk.
dUMP => Deoxyuridine. dUMP + H2O <=> Deoxyuridine + Orthophosphate (R02102, EC 3.1.3.5). Catalysed by 5'/3'-nucleotidase: surE.
dCMP => Deoxycytidine. dCMP + H2O <=> Deoxycytidine + Orthophosphate (R01664, EC 3.1.3.5). Catalysed by 5'/3'-nucleotidase: surE.
dCMP <=> dCDP. ATP + dCMP <=> ADP + dCDP (R01665, EC 2.7.4.25). Catalysed by CMP/dCMP kinase: H9L13_03710.
dCTP => dUTP. dCTP + H2O <=> dUTP + Ammonia (R02325, EC 3.5.4.13). Catalysed by dCTP deaminase: H9L13_10600.
dTMP => Thymidine. dTMP + H2O <=> Thymidine + Orthophosphate (R01569, EC 3.1.3.5). Catalysed by 5'/3'-nucleotidase: surE.
dTTP => dTMP. dTTP + H2O <=> dTMP + Diphosphate (R11323, EC 3.6.1.9, 3.6.1.-). Catalysed by nucleoside triphosphate diphosphatase: mazG (H9L13_07995); nucleoside triphosphate pyrophosphatase: maf (H9L13_00525), maf (H9L13_01520).
Adenosine <=> Adenine. Adenosine + Orthophosphate <=> Adenine + alpha-D-Ribose 1-phosphate (R01561, EC 2.4.2.1). Catalysed by purine-nucleoside/S-methyl-5'-thioadenosine phosphorylase / adenosine deaminase: pgeF.
Xanthosine 5'-phosphate => Xanthosine. Xanthosine 5'-phosphate + H2O <=> Xanthosine + Orthophosphate (R02719, EC 3.1.3.5). Catalysed by 5'/3'-nucleotidase: surE.
ATP => AMP. ATP + H2O <=> AMP + Diphosphate (R00087, EC 3.6.1.9). Catalysed by nucleoside triphosphate diphosphatase: mazG.
GTP => GMP. GTP + H2O <=> GMP + Diphosphate (R00426, EC 3.6.1.9). Catalysed by nucleoside triphosphate diphosphatase: mazG.
UTP => UMP. UTP + H2O <=> UMP + Diphosphate (R00662, EC 3.6.1.9, 3.6.1.-). Catalysed by nucleoside triphosphate diphosphatase: mazG; nucleoside triphosphate pyrophosphatase: maf.
CTP => CMP. CTP + H2O <=> CMP + Diphosphate (R00515, EC 3.6.1.9, 3.6.1.-). Catalysed by nucleoside triphosphate diphosphatase: mazG; nucleoside triphosphate pyrophosphatase: maf.
XTP => Xanthosine 5'-phosphate. XTP + H2O <=> Xanthosine 5'-phosphate + Diphosphate (R02720, EC 3.6.1.66). Catalysed by XTP/dITP diphosphohydrolase: rdgB (H9L13_06120).
dIDP <=> dITP. ATP + dIDP <=> ADP + dITP (R03530, EC 2.7.4.6). Catalysed by nucleoside-diphosphate kinase: ndk.
dITP => 2'-Deoxyinosine 5'-phosphate. dITP + H2O <=> 2'-Deoxyinosine 5'-phosphate + Diphosphate (R03531, EC 3.6.1.66). Catalysed by XTP/dITP diphosphohydrolase: rdgB.
2'-Deoxyinosine 5'-phosphate => Deoxyinosine. 2'-Deoxyinosine 5'-phosphate + H2O <=> Deoxyinosine + Orthophosphate (R12958, EC 3.1.3.5). Catalysed by 5'/3'-nucleotidase: surE.
IDP <=> ITP. ATP + IDP <=> ADP + ITP (R00722, EC 2.7.4.6). Catalysed by nucleoside-diphosphate kinase: ndk.
dAMP <=> dADP. ATP + dAMP <=> ADP + dADP (R01547, EC 2.7.4.3). Catalysed by adenylate kinase: H9L13_11490.
dAMP => Deoxyadenosine. dAMP + H2O <=> Deoxyadenosine + Orthophosphate (R02088, EC 3.1.3.5). Catalysed by 5'/3'-nucleotidase: surE.

Name of this pathway: Nucleotide metabolism - Sphingomonas lutea
KEGG pathway slut01232
Class: Pathway map

Modules complete in this genome:
Adenine ribonucleotide biosynthesis, IMP => ADP,ATP (M00049)
Guanine ribonucleotide biosynthesis, IMP => GDP,GTP (M00050)
Pyrimidine ribonucleotide biosynthesis, UMP => UDP/UTP,CDP/CTP (M00052)
Deoxyribonucleotide biosynthesis, ADP/GDP/CDP/UDP => dATP/dGTP/dCTP/dUTP (M00053)
Pyrimidine deoxyribonucleotide biosynthesis, UDP => dTTP (M00938)
